pyrimidine deoxyribonucleotides dephosphorylation in an organism or community that the file does not name
Subsystem of C_beijerinckii_13821 (DriesClose/Validation-PaRMMoSaHN), a genome-scale metabolic model of an organism or community that the file does not name. It holds 15 reactions and 4 genes.

reaction | equation | compartment | EC | gene rule | PMID
rxn00076_c0: NAD+ phosphohydrolase | H2O + NAD => 2 H+ + AMP + Nicotinamide ribonucleotide | cytosol | 3.6.1.9, 3.6.1.19 | EGBHEG_15210 or EGBHEG_22700 or EGBHEG_25280 or EGBHEG_26105 | -
rxn00121_c0: FAD nucleotidohydrolase | H2O + FAD => 2 H+ + AMP + FMN | cytosol | 3.6.1.9, 3.6.1.19 | EGBHEG_22700 or EGBHEG_25280 or EGBHEG_26105 | -
rxn00212_c0: UDP-glucose glucophosphohydrolase | H2O + UDP-glucose => 2 H+ + UMP + Glucose-1-phosphate | cytosol | 3.6.1.9, 3.6.1.19 | EGBHEG_22700 or EGBHEG_25280 or EGBHEG_26105 | -
rxn00301_c0: GTP diphosphohydrolase (diphosphate-forming) | H2O + GTP => PPi + 2 H+ + GMP | cytosol | 3.6.1.9, 3.6.1.19 | EGBHEG_22700 or EGBHEG_25280 or EGBHEG_26105 | -
rxn00359_c0: 3'-phosphoadenylyl-sulfate sulfohydrolase | H2O + 3-phosphoadenylylsulfate => 2 H+ + Adenosine 3-5-bisphosphate + Sulfate | cytosol | 3.6.1.9, 3.6.1.19 | EGBHEG_22700 or EGBHEG_25280 or EGBHEG_26105 | -
rxn00463_c0: Uridine triphosphate pyrophosphohydrolase | H2O + UTP => PPi + 2 H+ + UMP | cytosol | 3.6.1.9, 3.6.1.19 | EGBHEG_22700 or EGBHEG_25280 or EGBHEG_26105 | -
rxn00514_c0: Inosine 5'-triphosphate pyrophosphohydrolase | H2O + ITP => PPi + 2 H+ + IMP | cytosol | 3.6.1.9, 3.6.1.19 | EGBHEG_22700 or EGBHEG_25280 or EGBHEG_26105 | -
rxn01351_c0: 2'-Deoxyguanosine 5'-triphosphate diphosphohydrolase | H2O + dGTP => PPi + 2 H+ + dGMP | cytosol | 3.6.1.9, 3.6.1.19 | EGBHEG_22700 or EGBHEG_25280 or EGBHEG_26105 | -
rxn01519_c0: dUTP nucleotidohydrolase | H2O + dUTP => PPi + 2 H+ + dUMP | cytosol | 3.6.1.9, 3.6.1.19 | EGBHEG_22700 or EGBHEG_25280 or EGBHEG_26105 | -
rxn01962_c0: XTP pyrophosphohydrolase | H2O + XTP => PPi + 2 H+ + XMP | cytosol | 3.6.1.9, 3.6.1.19 | EGBHEG_22700 or EGBHEG_25280 or EGBHEG_26105 | -
rxn02154_c0: Deamino-NAD+ nucleotidohydrolase | H2O + Deamido-NAD => 2 H+ + AMP + Nicotinate ribonucleotide | cytosol | 3.6.1.9, 3.6.1.19 | EGBHEG_15210 or EGBHEG_22700 or EGBHEG_25280 or EGBHEG_26105 | -
rxn02176_c0: Dephospho-CoA nucleotidohydrolase | H2O + Dephospho-CoA => 2 H+ + AMP + Phosphopantetheine | cytosol | 3.6.1.9, 3.6.1.19 | EGBHEG_22700 or EGBHEG_25280 or EGBHEG_26105 | -
rxn02518_c0: 2'-Deoxyinosine-5'-triphosphate pyrophosphohydrolase | H2O + dITP => PPi + 2 H+ + dIMP | cytosol | 3.6.1.9, 3.6.1.19 | EGBHEG_22700 or EGBHEG_25280 or EGBHEG_26105 | -
rxn05763_c0: Dinucleotide nucleotidohydrolase | H2O + Dinucleotide => 2 Mononucleotide | cytosol | 3.6.1.9, 3.6.1.19 | EGBHEG_22700 or EGBHEG_25280 or EGBHEG_26105 | -
rxn11771_c0: inosine triphosphate pyrophosphatase | H2O + 6-Thioinosine-5'-triphosphate => PPi + H+ + 6-Thioinosine 5'-monophosphate | cytosol | 3.6.1.9, 3.6.1.19 | EGBHEG_22700 or EGBHEG_25280 or EGBHEG_26105 | -

Genes: EGBHEG_15210, EGBHEG_22700, EGBHEG_25280, EGBHEG_26105